# Carbon metabolism - Fodinisporobacter ferrooxydans
KEGG pathway ffe01200
Organism: Fodinisporobacter ferrooxydans (Prokaryotes > Bacteria > Bacilli > Fodinisporobacter)
The steps and any description are KEGG's general ones. This genome's genes are matched to them by orthology.
Only part of this genome's gene assignments is listed here.
Class: Pathway map

Glycolysis (Embden-Meyerhof pathway), glucose => pyruvate (module M00001, complete in this genome):
Step 1: alpha-D-Glucose => alpha-D-Glucose 6-phosphate. ATP + alpha-D-Glucose <=> ADP + alpha-D-Glucose 6-phosphate (R01786, EC 2.7.1.2). Catalysed by glucokinase: LSG31_01210.
Step 2: alpha-D-Glucose 6-phosphate <=> D-Fructose 6-phosphate. Reaction R13199.
Step 3: D-Fructose 6-phosphate => D-Fructose 1,6-bisphosphate. ATP + D-Fructose 6-phosphate <=> ADP + D-Fructose 1,6-bisphosphate (R00756, EC 2.7.1.11). Catalysed by 6-phosphofructokinase 1: pfkA (LSG31_11135); ATP-dependent phosphofructokinase / diphosphate-dependent phosphofructokinase: LSG31_14275.
Step 4: D-Fructose 1,6-bisphosphate <=> Glycerone phosphate + D-Glyceraldehyde 3-phosphate (R01068, EC 4.1.2.13). Catalysed by fructose-bisphosphate aldolase, class II: fba (LSG31_05040).
Step 5: Glycerone phosphate <=> D-Glyceraldehyde 3-phosphate. D-Glyceraldehyde 3-phosphate <=> Glycerone phosphate (R01015, EC 5.3.1.1). Catalysed by triosephosphate isomerase (TIM): tpiA (LSG31_03060).
Step 6: D-Glyceraldehyde 3-phosphate <=> 3-Phospho-D-glyceroyl phosphate. D-Glyceraldehyde 3-phosphate + Orthophosphate + NAD+ <=> 3-Phospho-D-glyceroyl phosphate + NADH + H+ (R01061, EC 1.2.1.12, 1.2.1.59). Catalysed by glyceraldehyde 3-phosphate dehydrogenase (phosphorylating): gap (LSG31_03070), gap (LSG31_19695); glyceraldehyde-3-phosphate dehydrogenase (NAD(P)+) (phosphorylating): gap (LSG31_14530). Alternatively: D-Glyceraldehyde 3-phosphate + Orthophosphate + NADP+ <=> 3-Phospho-D-glyceroyl phosphate + NADPH + H+ (R01063, EC 1.2.1.59). Catalysed by glyceraldehyde-3-phosphate dehydrogenase (NAD(P)+) (phosphorylating): gap.
Step 7: 3-Phospho-D-glyceroyl phosphate <=> 3-Phospho-D-glycerate. Reaction R01512.
Step 8: 3-Phospho-D-glycerate <=> 2-Phospho-D-glycerate. 2-Phospho-D-glycerate <=> 3-Phospho-D-glycerate (R01518, EC 5.4.2.11, 5.4.2.12). Catalysed by 2,3-bisphosphoglycerate-independent phosphoglycerate mutase: gpmI (LSG31_03055); 2,3-bisphosphoglycerate-dependent phosphoglycerate mutase: LSG31_20045.
Step 9: 2-Phospho-D-glycerate <=> Phosphoenolpyruvate. 2-Phospho-D-glycerate <=> Phosphoenolpyruvate + H2O (R00658, EC 4.2.1.11). Catalysed by enolase 1/2/3: eno (LSG31_03050).
Step 10: Phosphoenolpyruvate => Pyruvate. ATP + Pyruvate <=> ADP + Phosphoenolpyruvate (R00200, EC 2.7.1.40). Catalysed by pyruvate kinase: pyk (LSG31_11140).

Citrate cycle, second carbon oxidation, 2-oxoglutarate => oxaloacetate (module M00011, complete in this genome):
Step 1: 2-Oxoglutarate + Enzyme N6-(lipoyl)lysine => [Dihydrolipoyllysine-residue succinyltransferase] S-succinyldihydrolipoyllysine. 2-Oxoglutarate + Thiamin diphosphate <=> 3-Carboxy-1-hydroxypropyl-ThPP + CO2 (R00621, EC 1.2.4.2). Catalysed by 2-oxoglutarate dehydrogenase E1 component: LSG31_14240. Then: 3-Carboxy-1-hydroxypropyl-ThPP + Enzyme N6-(lipoyl)lysine <=> [Dihydrolipoyllysine-residue succinyltransferase] S-succinyldihydrolipoyllysine + Thiamin diphosphate (R03316, EC 1.2.4.2). Catalysed by 2-oxoglutarate dehydrogenase E1 component: LSG31_14240. Alternatively: 2-Oxoglutarate + Enzyme N6-(lipoyl)lysine <=> [Dihydrolipoyllysine-residue succinyltransferase] S-succinyldihydrolipoyllysine + CO2 (R01700, EC 1.2.4.2). Catalysed by 2-oxoglutarate dehydrogenase E1 component: LSG31_14240.
Step 2: [Dihydrolipoyllysine-residue succinyltransferase] S-succinyldihydrolipoyllysine => Succinyl-CoA + Enzyme N6-(dihydrolipoyl)lysine. Succinyl-CoA + Enzyme N6-(dihydrolipoyl)lysine <=> CoA + [Dihydrolipoyllysine-residue succinyltransferase] S-succinyldihydrolipoyllysine (R02570, EC 2.3.1.61). Catalysed by 2-oxoglutarate dehydrogenase E2 component (dihydrolipoamide succinyltransferase): odhB (LSG31_14235).
Step 3: Enzyme N6-(dihydrolipoyl)lysine => Enzyme N6-(lipoyl)lysine. Enzyme N6-(dihydrolipoyl)lysine + NAD+ <=> Enzyme N6-(lipoyl)lysine + NADH + H+ (R07618, EC 1.8.1.4). Catalysed by dihydrolipoyl dehydrogenase: lpdA (LSG31_08060), lpdA (LSG31_18890), lpdA (LSG31_21490).
  Alternative to steps 1-2: 2-Oxoglutarate <=> Succinyl-CoA. 2 Reduced ferredoxin + Succinyl-CoA + CO2 + 2 H+ <=> 2 Oxidized ferredoxin + 2-Oxoglutarate + CoA (R01197, EC 1.2.7.11, 1.2.7.3). Catalysed by 2-oxoglutarate/2-oxoacid ferredoxin oxidoreductase subunit alpha: LSG31_02240, LSG31_21685.
Step 4: Succinyl-CoA <=> Succinate. ATP + Succinate + CoA <=> ADP + Orthophosphate + Succinyl-CoA (R00405, EC 6.2.1.5). Catalysed by succinyl-CoA synthetase alpha subunit: sucD (LSG31_15750); succinyl-CoA synthetase beta subunit: sucC (LSG31_15745).
Step 5: Succinate <=> Fumarate. Quinone + Succinate <=> Hydroquinone + Fumarate (R02164, EC 1.3.5.1). Catalysed by succinate dehydrogenase flavoprotein subunit: sdhA (LSG31_20580); succinate dehydrogenase iron-sulfur subunit: sdhB (LSG31_20575); succinate dehydrogenase cytochrome b subunit: LSG31_20585.
Step 6: Fumarate <=> (S)-Malate. (S)-Malate <=> Fumarate + H2O (R01082, EC 4.2.1.2). Catalysed by fumarate hydratase subunit alpha: LSG31_09585; fumarate hydratase subunit beta: LSG31_09590; fumarate hydratase, class II: fumC (LSG31_18225).
Step 7: (S)-Malate <=> Oxaloacetate. (S)-Malate + NAD+ <=> Oxaloacetate + NADH + H+ (R00342, EC 1.1.1.37). Catalysed by malate dehydrogenase: mdh (LSG31_11155).

Pentose phosphate pathway, non-oxidative phase, fructose-6P => ribose-5P (module M00007, complete in this genome):
Step 1: D-Fructose 6-phosphate + D-Glyceraldehyde 3-phosphate <=> D-Erythrose 4-phosphate + D-Xylulose 5-phosphate (R01067, EC 2.2.1.1). Catalysed by transketolase: LSG31_20795, LSG31_21380.
Step 2: D-Erythrose 4-phosphate + D-Fructose 6-phosphate <=> Sedoheptulose 7-phosphate + D-Glyceraldehyde 3-phosphate. Sedoheptulose 7-phosphate + D-Glyceraldehyde 3-phosphate <=> D-Erythrose 4-phosphate + D-Fructose 6-phosphate (R08575, EC 2.2.1.2). Catalysed by transaldolase: fsa (LSG31_05035), tal (LSG31_21620).
Step 3: Sedoheptulose 7-phosphate + D-Glyceraldehyde 3-phosphate <=> D-Ribose 5-phosphate + D-Xylulose 5-phosphate (R01641, EC 2.2.1.1). Catalysed by transketolase: LSG31_20795, LSG31_21380.
Step 4: D-Xylulose 5-phosphate <=> D-Ribulose 5-phosphate. D-Ribulose 5-phosphate <=> D-Xylulose 5-phosphate (R01529, EC 5.1.3.1). Catalysed by ribulose-phosphate 3-epimerase: rpe (LSG31_14950).
Step 5: D-Ribulose 5-phosphate <=> D-Ribose 5-phosphate. D-Ribose 5-phosphate <=> D-Ribulose 5-phosphate (R01056, EC 5.3.1.6). Catalysed by ribose 5-phosphate isomerase B: rpiB (LSG31_04925), rpiB (LSG31_21570).

Glyoxylate cycle (module M00012, complete in this genome):
Step 1: Acetyl-CoA + Oxaloacetate <=> Citrate. Reaction R00351.
Step 2: Citrate => cis-Aconitate. Citrate <=> cis-Aconitate + H2O (R01325, EC 4.2.1.3). Catalysed by aconitate hydratase A / 2-methylisocitrate dehydratase: acnA (LSG31_22810).
Step 3: cis-Aconitate => Isocitrate. Isocitrate <=> cis-Aconitate + H2O (R01900, EC 4.2.1.3). Catalysed by aconitate hydratase A / 2-methylisocitrate dehydratase: acnA.
Step 4: Isocitrate => Glyoxylate. Isocitrate <=> Succinate + Glyoxylate (R00479, EC 4.1.3.1). Catalysed by isocitrate/methylisocitrate lyase: aceA (LSG31_16385).
Step 5: Acetyl-CoA + Glyoxylate <=> (S)-Malate. (S)-Malate + CoA <=> Acetyl-CoA + H2O + Glyoxylate (R00472, EC 2.3.3.9). Catalysed by malate synthase: aceB (LSG31_16380).
Step 6: (S)-Malate <=> Oxaloacetate. Reaction R00342 (mdh), as in step 7 of module M00011.

Citrate cycle, first carbon oxidation, oxaloacetate => 2-oxoglutarate (module M00010, complete in this genome):
Step 1: Oxaloacetate + Acetyl-CoA <=> Citrate. Reaction R00351.
Step 2: Citrate => Isocitrate. Reaction R01325 (acnA), as in step 2 of module M00012. Then: Reaction R01900 (acnA), as in step 3 of module M00012. Alternatively: Citrate <=> Isocitrate (R01324, EC 4.2.1.3). Catalysed by aconitate hydratase A / 2-methylisocitrate dehydratase: acnA.
Step 3: Isocitrate => 2-Oxoglutarate. Isocitrate + NADP+ <=> Oxalosuccinate + NADPH + H+ (R01899, EC 1.1.1.42). Catalysed by isocitrate dehydrogenase: icd (LSG31_11150). Then: Oxalosuccinate <=> 2-Oxoglutarate + CO2 (R00268, EC 1.1.1.42). Catalysed by isocitrate dehydrogenase: icd. Alternatively: Isocitrate + NADP+ <=> 2-Oxoglutarate + CO2 + NADPH + H+ (R00267, EC 1.1.1.42). Catalysed by isocitrate dehydrogenase: icd.

Reductive pentose phosphate cycle (Calvin cycle) (module M00165, partly present):
Step 1: CO2 + D-Ribulose 1,5-bisphosphate => 3-Phospho-D-glycerate. Reaction R00024.
Step 2: 3-Phospho-D-glycerate <=> 3-Phospho-D-glyceroyl phosphate. Reaction R01512.
Step 3: 3-Phospho-D-glyceroyl phosphate <=> D-Glyceraldehyde 3-phosphate. Reaction R01061 (gap), as in step 6 of module M00001. Alternatively: Reaction R01063 (gap), as in step 6 of module M00001.
Step 4: D-Glyceraldehyde 3-phosphate <=> Glycerone phosphate. Reaction R01015 (tpiA), as in step 5 of module M00001.
Step 5: D-Glyceraldehyde 3-phosphate + Glycerone phosphate <=> D-Fructose 1,6-bisphosphate. Reaction R01068 (fba), as in step 4 of module M00001.
Step 6: D-Fructose 1,6-bisphosphate => D-Fructose 6-phosphate. D-Fructose 1,6-bisphosphate + H2O <=> D-Fructose 6-phosphate + Orthophosphate (R00762, EC 3.1.3.11). Catalysed by fructose-1,6-bisphosphatase II: glpX (LSG31_04980).
Step 7: D-Fructose 6-phosphate + D-Glyceraldehyde 3-phosphate <=> D-Erythrose 4-phosphate + D-Xylulose 5-phosphate. Reaction R01067 (LSG31_20795, LSG31_21380), as in step 1 of module M00007.
Step 8: D-Erythrose 4-phosphate + Glycerone phosphate => Sedoheptulose 1,7-bisphosphate. Sedoheptulose 1,7-bisphosphate <=> Glycerone phosphate + D-Erythrose 4-phosphate (R01829, EC 4.1.2.13). Catalysed by fructose-bisphosphate aldolase, class II: fba.
Step 9: From the product of step 7: D-Erythrose 4-phosphate + D-Fructose 6-phosphate <=> Sedoheptulose 7-phosphate + D-Glyceraldehyde 3-phosphate. Reaction R08575 (fsa, tal), as in step 2 of module M00007.
Step 10: From the product of step 8: Sedoheptulose 1,7-bisphosphate => Sedoheptulose 7-phosphate. Reaction R01845.
Step 11: Sedoheptulose 7-phosphate + D-Glyceraldehyde 3-phosphate <=> D-Ribose 5-phosphate + D-Xylulose 5-phosphate. Reaction R01641 (LSG31_20795, LSG31_21380), as in step 3 of module M00007.
Step 12: D-Ribose 5-phosphate <=> D-Ribulose 5-phosphate. Reaction R01056 (rpiB), as in step 5 of module M00007.
Step 13: From the product of step 11: D-Xylulose 5-phosphate <=> D-Ribulose 5-phosphate. Reaction R01529 (rpe), as in step 4 of module M00007.
Step 14: D-Ribulose 5-phosphate => D-Ribulose 1,5-bisphosphate. Reaction R01523.

Pentose phosphate pathway (Pentose phosphate cycle) (module M00004, partly present):
Step 1: beta-D-Glucose 6-phosphate => D-Glucono-1,5-lactone 6-phosphate. beta-D-Glucose 6-phosphate + NADP+ <=> D-Glucono-1,5-lactone 6-phosphate + NADPH + H+ (R02736, EC 1.1.1.363, 1.1.1.49). Catalysed by glucose-6-phosphate 1-dehydrogenase: zwf (LSG31_07750). Alternatively: beta-D-Glucose 6-phosphate + NAD+ <=> D-Glucono-1,5-lactone 6-phosphate + NADH + H+ (R10907, EC 1.1.1.363). Catalysed by glucose-6-phosphate 1-dehydrogenase: zwf.
Step 2: D-Glucono-1,5-lactone 6-phosphate => 6-Phospho-D-gluconate. Reaction R02035.
Step 3: 6-Phospho-D-gluconate => D-Ribulose 5-phosphate. 6-Phospho-D-gluconate + NADP+ <=> D-Ribulose 5-phosphate + CO2 + NADPH + H+ (R01528, EC 1.1.1.44). Catalysed by 6-phosphogluconate dehydrogenase: gnd (LSG31_12610), gndA (LSG31_15565). Alternatively: 6-Phospho-D-gluconate + NAD+ <=> D-Ribulose 5-phosphate + CO2 + NADH + H+ (R10221, EC 1.1.1.343). Catalysed by 6-phosphogluconate dehydrogenase: gnd, gndA.
Step 4: D-Ribulose 5-phosphate <=> D-Xylulose 5-phosphate. Reaction R01529 (rpe), as in step 4 of module M00007.
Step 5: From the product of step 3: D-Ribulose 5-phosphate <=> D-Ribose 5-phosphate. Reaction R01056 (rpiB), as in step 5 of module M00007.
Step 6: D-Ribose 5-phosphate + D-Xylulose 5-phosphate <=> Sedoheptulose 7-phosphate + D-Glyceraldehyde 3-phosphate. Reaction R01641 (LSG31_20795, LSG31_21380), as in step 3 of module M00007.
Step 7: Sedoheptulose 7-phosphate + D-Glyceraldehyde 3-phosphate <=> D-Erythrose 4-phosphate + D-Fructose 6-phosphate. Reaction R08575 (fsa, tal), as in step 2 of module M00007.
Step 8: D-Erythrose 4-phosphate + D-Xylulose 5-phosphate <=> D-Fructose 6-phosphate + D-Glyceraldehyde 3-phosphate. Reaction R01067 (LSG31_20795, LSG31_21380), as in step 1 of module M00007.
Step 9: D-Fructose 6-phosphate <=> alpha-D-Glucose 6-phosphate. Reaction R13199.
Step 10: alpha-D-Glucose 6-phosphate => beta-D-Glucose 6-phosphate. Reaction R02739.

Reductive citrate cycle (Arnon-Buchanan cycle) (module M00173, partly present):
Step 1: Acetyl-CoA <=> Pyruvate. 2 Reduced ferredoxin + Acetyl-CoA + CO2 + 2 H+ <=> 2 Oxidized ferredoxin + Pyruvate + CoA (R01196, EC 1.2.7.1, 1.2.7.11). Catalysed by pyruvate ferredoxin oxidoreductase gamma subunit: LSG31_08455; 2-oxoglutarate/2-oxoacid ferredoxin oxidoreductase subunit alpha: LSG31_02240, LSG31_21685.
Step 2: Pyruvate => Phosphoenolpyruvate. ATP + Pyruvate + Orthophosphate <=> AMP + Phosphoenolpyruvate + Diphosphate (R00206, EC 2.7.9.1). Catalysed by pyruvate, orthophosphate dikinase: ppdK (LSG31_13430).
Step 3: Phosphoenolpyruvate => Oxaloacetate. Orthophosphate + Oxaloacetate <=> H2O + Phosphoenolpyruvate + CO2 (R00345, EC 4.1.1.31). Catalysed by phosphoenolpyruvate carboxylase: ppc (LSG31_18015).
Step 4: Oxaloacetate <=> (S)-Malate. Reaction R00342 (mdh), as in step 7 of module M00011.
Step 5: (S)-Malate <=> Fumarate. Reaction R01082 (LSG31_09585, LSG31_09590, fumC), as in step 6 of module M00011.
Step 6: Fumarate <=> Succinate. Reaction R02164 (sdhA, sdhB, LSG31_20585), as in step 5 of module M00011.
Step 7: Succinate <=> Succinyl-CoA. Reaction R00405 (sucD, sucC), as in step 4 of module M00011.
Step 8: Succinyl-CoA <=> 2-Oxoglutarate. Reaction R01197 (LSG31_02240, LSG31_21685), as in the alternative to steps 1-2 of module M00011.
Step 9: 2-Oxoglutarate <=> Isocitrate. Reaction R00267 (icd), as in step 3 of module M00010.
Step 10: Isocitrate => cis-Aconitate. Reaction R01900 (acnA), as in step 3 of module M00012.
Step 11: cis-Aconitate => Citrate. Reaction R01325 (acnA), as in step 2 of module M00012.
Step 12: Citrate => (3S)-Citryl-CoA. Reaction R01322.
Step 13: (3S)-Citryl-CoA => Oxaloacetate + Acetyl-CoA. Reaction R00354.

Semi-phosphorylative Entner-Doudoroff pathway, gluconate => glycerate-3P (module M00308, partly present):
Step 1: D-Gluconic acid => 2-Dehydro-3-deoxy-D-gluconate. Reaction R01538.
Step 2: 2-Dehydro-3-deoxy-D-gluconate => 2-Dehydro-3-deoxy-6-phospho-D-gluconate. ATP + 2-Dehydro-3-deoxy-D-gluconate <=> ADP + 2-Dehydro-3-deoxy-6-phospho-D-gluconate (R01541, EC 2.7.1.45). Catalysed by 2-dehydro-3-deoxygluconokinase: LSG31_22575.
Step 3: 2-Dehydro-3-deoxy-6-phospho-D-gluconate <=> D-Glyceraldehyde 3-phosphate + Pyruvate (R05605, EC 4.1.2.14). Catalysed by 2-dehydro-3-deoxyphosphogluconate aldolase / (4S)-4-hydroxy-2-oxoglutarate aldolase: eda (LSG31_22905).
Step 4: D-Glyceraldehyde 3-phosphate <=> 3-Phospho-D-glyceroyl phosphate. Reaction R01061 (gap), as in step 6 of module M00001. Alternatively: Reaction R01063 (gap), as in step 6 of module M00001.
Step 5: 3-Phospho-D-glyceroyl phosphate <=> 3-Phospho-D-glycerate. Reaction R01512.

Glycine cleavage system (module M00621, partly present):
Step 1: Glycine + Lipoylprotein => [Protein]-S8-aminomethyldihydrolipoyllysine + CO2. Reaction R03425.
Step 2: [Protein]-S8-aminomethyldihydrolipoyllysine + Tetrahydrofolate <=> Dihydrolipoylprotein + 5,10-Methylenetetrahydrofolate + Ammonia (R04125, EC 2.1.2.10). Catalysed by glycine cleavage system T protein (aminomethyltransferase): gcvT (LSG31_20060).
Step 3: Dihydrolipoylprotein => Lipoylprotein. Dihydrolipoylprotein + NAD+ <=> Lipoylprotein + NADH + H+ (R03815, EC 1.8.1.4). Catalysed by dihydrolipoyl dehydrogenase: lpdA.
Step 4: From the substrate of step 2: Glycine + Tetrahydrofolate => Ammonia + 5,10-Methylenetetrahydrofolate. Glycine + Tetrahydrofolate + NAD+ <=> 5,10-Methylenetetrahydrofolate + Ammonia + CO2 + NADH + H+ (R01221, EC 1.4.1.27). Catalysed by dihydrolipoyl dehydrogenase: lpdA; glycine cleavage system T protein (aminomethyltransferase): gcvT; glycine cleavage system H protein: gcvH (LSG31_15530), gcvH (LSG31_17925).

Serine biosynthesis, glycerate-3P => serine (module M00020, partly present):
Step 1: 3-Phospho-D-glycerate => 3-Phosphonooxypyruvate. 3-Phospho-D-glycerate + NAD+ <=> 3-Phosphonooxypyruvate + NADH + H+ (R01513, EC 1.1.1.95). Catalysed by D-3-phosphoglycerate dehydrogenase / 2-oxoglutarate reductase: serA (LSG31_18605).
Step 2: 3-Phosphonooxypyruvate => O-Phospho-L-serine. O-Phospho-L-serine + 2-Oxoglutarate <=> 3-Phosphonooxypyruvate + L-Glutamate (R04173, EC 2.6.1.52). Catalysed by phosphoserine aminotransferase: serC (LSG31_22790).
Step 3: O-Phospho-L-serine => L-Serine. Reaction R00582.

Further reactions:
  Acetyl-CoA => Malonyl-CoA. ATP + Acetyl-CoA + HCO3- <=> ADP + Orthophosphate + Malonyl-CoA (R00742, EC 6.4.1.2). Catalysed by acetyl-CoA carboxylase carboxyl transferase subunit alpha: LSG31_11130; acetyl-CoA carboxylase carboxyl transferase subunit beta: accD (LSG31_11125).
  (R)-Methylmalonyl-CoA <=> Succinyl-CoA (R00833, EC 5.4.99.2). Catalysed by methylmalonyl-CoA mutase, N-terminal domain: LSG31_18855.
  Acetoacetyl-CoA <=> Acetyl-CoA. 2 Acetyl-CoA <=> CoA + Acetoacetyl-CoA (R00238, EC 2.3.1.9). Catalysed by acetyl-CoA C-acetyltransferase: LSG31_01610, LSG31_04875.
  Glycine => L-Serine. 5,10-Methylenetetrahydrofolate + Glycine + H2O <=> Tetrahydrofolate + L-Serine (R00945, EC 2.1.2.1). Catalysed by glycine hydroxymethyltransferase: LSG31_15510.
  Acetyl phosphate <=> Acetyl-CoA. Acetyl-CoA + Orthophosphate <=> CoA + Acetyl phosphate (R00230, EC 2.3.1.8). Catalysed by putative phosphotransacetylase: LSG31_18480.
  10-Formyltetrahydrofolate => 5,10-Methenyltetrahydrofolate. 5,10-Methenyltetrahydrofolate + H2O <=> 10-Formyltetrahydrofolate + H+ (R01655, EC 3.5.4.9). Catalysed by methylenetetrahydrofolate dehydrogenase (NADP+) / methenyltetrahydrofolate cyclohydrolase: folD (LSG31_19925), folD (LSG31_21965).
  5,10-Methenyltetrahydrofolate => 5,10-Methylenetetrahydrofolate. 5,10-Methylenetetrahydrofolate + NADP+ <=> 5,10-Methenyltetrahydrofolate + NADPH (R01220, EC 1.5.1.5). Catalysed by methylenetetrahydrofolate dehydrogenase (NADP+) / methenyltetrahydrofolate cyclohydrolase: folD.
  3-Oxopropanoate => Acetyl-CoA. 3-Oxopropanoate + CoA + NAD+ <=> Acetyl-CoA + CO2 + NADH + H+ (R00705, EC 1.2.1.18, 1.2.1.27). Catalysed by malonate-semialdehyde dehydrogenase (acetylating) / methylmalonate-semialdehyde dehydrogenase: LSG31_21140.
  3-Oxopropanoate => Acetyl-CoA. 3-Oxopropanoate + CoA + NADP+ <=> Acetyl-CoA + CO2 + NADPH + H+ (R00706, EC 1.2.1.18). Catalysed by malonate-semialdehyde dehydrogenase (acetylating) / methylmalonate-semialdehyde dehydrogenase: LSG31_21140.
  Oxaloacetate => Phosphoenolpyruvate. ATP + Oxaloacetate <=> ADP + Phosphoenolpyruvate + CO2 (R00341, EC 4.1.1.49). Catalysed by phosphoenolpyruvate carboxykinase (ATP): pckA (LSG31_16340).
  O-Acetyl-L-serine + Hydrogen sulfide => L-Cysteine. O-Acetyl-L-serine + Hydrogen sulfide <=> L-Cysteine + Acetate (R00897, EC 2.5.1.47). Catalysed by cysteine synthase: cysK (LSG31_06265), cysK (LSG31_09330), cysK (LSG31_11675).
  D-Ribose 5-phosphate <=> 5-Phospho-alpha-D-ribose 1-diphosphate. ATP + D-Ribose 5-phosphate <=> AMP + 5-Phospho-alpha-D-ribose 1-diphosphate (R01049, EC 2.7.6.1). Catalysed by ribose-phosphate pyrophosphokinase: LSG31_06115.
  (Z)-But-2-ene-1,2,3-tricarboxylate <=> (2S,3R)-3-Hydroxybutane-1,2,3-tricarboxylate. (2S,3R)-3-Hydroxybutane-1,2,3-tricarboxylate <=> (Z)-But-2-ene-1,2,3-tricarboxylate + H2O (R04425, EC 4.2.1.99). Catalysed by aconitate hydratase A / 2-methylisocitrate dehydratase: acnA.
  Pyruvate => Acetyl-CoA. Pyruvate + CoA + NAD+ <=> Acetyl-CoA + CO2 + NADH + H+ (R00209, EC 1.2.1.104). Catalysed by pyruvate dehydrogenase E1 component subunit alpha: pdhA (LSG31_08075); pyruvate dehydrogenase E1 component subunit beta: LSG31_08070; dihydrolipoyl dehydrogenase: lpdA; pyruvate dehydrogenase E2 component (dihydrolipoyllysine-residue acetyltransferase): LSG31_08065.
  2-Oxoglutarate => Succinyl-CoA. 2-Oxoglutarate + CoA + NAD+ <=> Succinyl-CoA + CO2 + NADH + H+ (R08549, EC 1.2.1.105). Catalysed by 2-oxoglutarate dehydrogenase E1 component: LSG31_14240; dihydrolipoyl dehydrogenase: lpdA; 2-oxoglutarate dehydrogenase E2 component (dihydrolipoamide succinyltransferase): odhB.
  L-Serine => Ammonia + Pyruvate. L-Serine <=> Pyruvate + Ammonia (R00220, EC 4.3.1.17, 4.3.1.19). Catalysed by L-serine dehydratase: sdaAB (LSG31_14975), sdaAA (LSG31_14980), LSG31_15515, sdaAA (LSG31_15520); threonine dehydratase: eutB (LSG31_02355), ilvA (LSG31_21110).
  Ammonia => Carbamoyl phosphate. ATP + Ammonia + HCO3- <=> ADP + Carbamoyl phosphate + H2O (R00150, EC 2.7.2.2). Catalysed by carbamate kinase: arcC (LSG31_09515).
  Formate => CO2. Formate + NAD+ <=> H+ + CO2 + NADH (R00519, EC 1.17.1.9). Catalysed by formate dehydrogenase major subunit: fdhF (LSG31_02710), fdhF (LSG31_05250), fdhF (LSG31_15205).

Modules complete in this genome:
  Cysteine biosynthesis, serine => cysteine (M00021)
  Citrate cycle, first carbon oxidation, oxaloacetate => 2-oxoglutarate (M00010)
  Citrate cycle, second carbon oxidation, 2-oxoglutarate => oxaloacetate (M00011)
  Glyoxylate cycle (M00012)
  Glycolysis, core module involving three-carbon compounds (M00002)
  PRPP biosynthesis, ribose-5P => PRPP (M00005)
  Glycolysis (Embden-Meyerhof pathway), glucose => pyruvate (M00001)
  Pentose phosphate pathway, non-oxidative phase, fructose-6P => ribose-5P (M00007)
  Phosphate acetyltransferase-acetate kinase pathway, acetyl-CoA => acetate (M00579)
  CAM (Crassulacean acid metabolism), dark (M00168)
  Pyruvate oxidation, pyruvate => acetyl-CoA (M00307)
